allOutput (diCenzo-GC/S_meliloti_pSymA_swapping): Glyoxylate and dicarboxylate metabolism
Organism: an organism or community that the file does not name
20 reactions and 42 genes.
The model file names no subsystems; reactions are grouped by the subsystem or pathway that their identifiers have in BiGG, VMH, KEGG or MetaCyc, so a group may be only a fragment of its pathway.

1. 3 Hydroxybutanoyl CoA NADP oxidoreductase, EC 1.1.1.36
   NADP + (R)-3-Hydroxybutanoyl-CoA ⇌ H+ + NADPH + Acetoacetyl-CoA  (cytosol)
   Genes: smc03878

2. Glycerate NAD oxidoreductase, EC 1.1.1.60
   NAD + Glycerate ⇌ H+ + NADH + Tartronate semialdehyde  (cytosol)
   Genes: smc00133 or smc00274 or smb20668 or smb20679

3. Glycerate NADP oxidoreductase, EC 1.1.1.60
   NADP + Glycerate ⇌ H+ + NADPH + Tartronate semialdehyde  (cytosol)
   Genes: smc00133 or smc00274 or smb20668 or smb20679

4. Hydroxypyruvate ketol-isomerase, EC 5.3.1.22
   Hydroxypyruvate ⇌ Tartronate semialdehyde  (cytosol)
   Genes: smb20669 or smb20680

5. 4-Hydroxy-2-oxoglutarate glyoxylate-lyase, EC 4.1.3.16, 4.1.3.42
   4-Hydroxy-2-oxoglutarate ⇌ Glyoxalate + Pyruvate  (cytosol)
   Genes: smc02043 or smc03153

6. Glycolate:NAD+ oxidoreductase, EC 1.1.1.26, 1.1.1.29, 1.1.99.14
   NAD + Glycolate ⇌ H+ + NADH + Glyoxalate  (cytosol)
   Genes: smc02849 and (smc00340 or sma2137 or smc02849 or smc01943 or smb20535)

7. Glycolate:NADP+ oxidoreductase, EC 1.1.1.26, 1.1.1.79
   NADP + Glycolate ⇌ H+ + NADPH + Glyoxalate  (cytosol)
   Genes: smc02849 and (smc00340 or sma2137 or smc02849 or smc01943 or smb20535)

8. Glyoxylate carboxy-lyase (dimerizing), EC 4.1.1.47
   H+ + 2 Glyoxalate → CO2 + Tartronate semialdehyde  (cytosol)
   Genes: smb20681

9. Isocitrate glyoxylate-lyase, EC 4.1.3.1
   Isocitrate ⇌ Succinate + Glyoxalate  (cytosol)
   Genes: smc00768

10. hydrogen-peroxide:hydrogen-peroxide oxidoreductase, EC 1.11.1.21, 1.11.1.6
   2 H2O2 → 2 H2O + O2  (cytosol)
   Genes: smb20007 or sma2379 or smc00819

11. tartrate dehydrogenase, EC 1.1.1.93
   NAD + Tartrate ⇌ H+ + NADH + Oxaloglycolate  (cytosol)
   Genes: sma1846 and sma1846

12. meso-Tartaric acid:NAD+ oxidoreductase, EC 1.1.1.93
   NAD + meso-Tartrate ⇌ H+ + NADH + Oxaloglycolate  (cytosol)
   Genes: sma1846 and sma1846

13. 2-Phosphoglycolate phosphohydrolase, EC 3.1.3.18
   H2O + 2-Phosphoglycolate → H+ + Phosphate + Glycolate  (cytosol)
   Genes: smc00079 or smc00151

14. (S)-2-Hydroxy-acid:oxygen 2-oxidoreductase, EC 1.1.3.15
   O2 + Glycolate → H2O2 + Glyoxalate  (cytosol)
   Genes: smc00832 and smc00833 and smc00926

15. (3R)-3-Hydroxybutanoyl-CoA hydro-lyase, EC 4.2.1.55
   (R)-3-Hydroxybutanoyl-CoA ⇌ H2O + Crotonyl-CoA  (cytosol)
   Genes: sma1408 or smc04398

16. 10-Formyltetrahydrofolate amidohydrolase, EC 3.5.1.10
   H2O + 10-Formyltetrahydrofolate → H+ + Formate + Tetrahydrofolate  (cytosol)
   Genes: sma2141 or smc03205 or smc04154

17. Formate:NAD+ oxidoreductase, EC 1.17.1.9, 1.2.1.2
   NAD + Formate → CO2 + NADH  (cytosol)
   Genes: smc00609 or sma0007 or sma0478 or smc03085

18. Formate:NAD+ oxidoreductase, EC 1.17.1.9, 1.2.1.2
   NAD + Formate → CO2 + NADH  (cytosol)
   Genes: (smc02524 and smc02525 and smc04444 and smc03085 and smc03086) or (sma0002 and sma0005 and sma0007 and sma0009)

19. glycine synthase, EC 1.4.4.2, 1.8.1.4, 2.1.2.10
   Glycine + NAD + Tetrahydrofolate ⇌ CO2 + NADH + NH3 + 5-10-Methylenetetrahydrofolate  (cytosol)
   Genes: sma2145

20. glycolaldehyde:NAD+ oxidoreductase, EC 1.2.1.21
   H2O + NAD + Glycolaldehyde → 2 H+ + NADH + Glycolate  (cytosol)
   Genes: unknown gene